Cardiolipin Biosynthesis CL(a-13:0/a-17:0/a-13:0/a-15:0) (SMP0044309, PW045213)

Organism: Homo sapiens
Category: Disease

Summary:
Cardiolipin (CL) is an important component of the inner mitochondrial membrane where it constitutes about 20% of the total lipid composition. It is essential for the optimal function of numerous enzymes that are involved in mitochondrial energy metabolism. (Wikipedia) Cardiolipin biosynthesis occurs mainly in the mitochondria, but there also exists an alternative synthesis route for CDP-diacylglycerol that takes place in the endoplasmic reticulum. This second route may supplement this pathway. All membrane-localized enzymes are coloured dark green in the image. First, dihydroxyacetone phosphate (or glycerone phosphate) from glycolysis is used by the cytosolic enzyme glycerol-3-phosphate dehydrogenase [NAD(+)] to synthesize sn-glycerol 3-phosphate. Second, the mitochondrial outer membrane enzyme glycerol-3-phosphate acyltransferase esterifies an acyl-group to the sn-1 position of sn-glycerol 3-phosphate to form 1-acyl-sn-glycerol 3-phosphate (lysophosphatidic acid or LPA). Third, the enzyme 1-acyl-sn-glycerol-3-phosphate acyltransferase converts LPA into phosphatidic acid (PA or 1,2-diacyl-sn-glycerol 3-phosphate) by esterifying an acyl-group to the sn-2 position of the glycerol backbone. PA is then transferred to the inner mitochondrial membrane to continue cardiolipin synthesis. Fourth, magnesium-dependent phosphatidate cytidylyltransferase catalyzes the conversion of PA into CDP-diacylglycerol. Fifth, CDP-diacylglycerol--glycerol-3-phosphate 3-phosphatidyltransferase synthesizes phosphatidylglycerophosphate (PGP). Sixth, phosphatidylglycerophosphatase and protein-tyrosine phosphatase dephosphorylates PGP to form phosphatidylglycerol (PG). Last, cardiolipin synthase catalyzes the synthesis of cardiolipin by transferring a phosphatidyl group from a second CDP-diacylglycerol to PG. It requires a divalent metal cation cofactor. Newly synthesized cardiolipins undergo remodeling, a process carried out by the enzyme tafazzin. A mutated tafazzin gene disrupts this post-synthetic remodeling and causes Barth syndrome (BTHS), an X-linked human disease (PMID: 16973164). BTHS patients seem to lack acyl specificity and consequently, many potential cardiolipin species can exist (PMID: 16226238).

Steps:
1. NADH + Dihydroxyacetone phosphate + Hydrogen Ion => NAD + Glycerol 3-phosphate; catalysed by Glycerol-3-phosphate dehydrogenase [NAD(+)], cytoplasmic (GPD1)
2. Anteisotridecanoyl-CoA + Glycerol 3-phosphate => Coenzyme A + LPA(a-13:0/0:0); catalysed by Glycerol-3-phosphate acyltransferase 1, mitochondrial (GPAM)
3. Anteisoheptadecanoyl-CoA + LPA(a-13:0/0:0) => Coenzyme A + PA(a-13:0/a-17:0); catalysed by 1-acyl-sn-glycerol-3-phosphate acyltransferase epsilon (AGPAT5)
4. Cytidine triphosphate + PA(a-13:0/a-17:0) => CDP-DG(a-13:0/a-17:0) + Pyrophosphate; catalysed by Phosphatidate cytidylyltransferase 2 (CDS2); EC 2.7.7.41
5. CDP-DG(a-13:0/a-17:0) + Glycerol 3-phosphate => Cytidine monophosphate + PGP(a-13:0/a-17:0); catalysed by CDP-diacylglycerol--glycerol-3-phosphate 3-phosphatidyltransferase, mitochondrial (PGS1); EC 2.7.8.5
6. Water + PGP(a-13:0/a-17:0) => PG(a-13:0/a-17:0) + Phosphate; catalysed by Phosphatidylglycerophosphatase and protein-tyrosine phosphatase 1 (PTPMT1)
7. PG(a-13:0/a-17:0) + CDP-DG(a-13:0/a-15:0) => Cytidine monophosphate + CL(a-13:0/a-17:0/a-13:0/a-15:0); catalysed by Cardiolipin synthase (CRLS1)

Linked pathways:
Glycolysis via Dihydroxyacetone phosphate

Proteins:
Phosphatidate cytidylyltransferase 2 (CDS2, O95674); Cardiolipin synthase (CRLS1, Q9UJA2); CDP-diacylglycerol--glycerol-3-phosphate 3-phosphatidyltransferase, mitochondrial (PGS1, Q32NB8); Glycerol-3-phosphate acyltransferase 1, mitochondrial (GPAM, Q9HCL2); Glycerol-3-phosphate dehydrogenase [NAD(+)], cytoplasmic (GPD1, P21695); Phosphatidylglycerophosphatase and protein-tyrosine phosphatase 1 (PTPMT1, Q8WUK0); 1-acyl-sn-glycerol-3-phosphate acyltransferase epsilon (AGPAT5, Q9NUQ2)

Metabolites:
Anteisoheptadecanoyl-CoA; Anteisotridecanoyl-CoA; CDP-DG(a-13:0/a-15:0); CDP-DG(a-13:0/a-17:0); CL(a-13:0/a-17:0/a-13:0/a-15:0); Coenzyme A; Cytidine monophosphate; Cytidine triphosphate; Dihydroxyacetone phosphate; Glycerol 3-phosphate; Hydrogen Ion; LPA(a-13:0/0:0); NAD; NADH; PA(a-13:0/a-17:0); PG(a-13:0/a-17:0); PGP(a-13:0/a-17:0); Phosphate; Pyrophosphate; Water

References:
PMID 16678169, PMID 21173190, PMID 22409430, PMID 18238778, PMID 16460752, PMID 24549054, PMID 7772607, PMID 14702039, PMID 17974005